1400053.0 (lanl/friendlyNets): Pantothenate and CoA biosynthesis
Organism: Bacteroidales bacterium CF
12 reactions and 8 genes.
The model file names no subsystems; reactions are grouped by the subsystem or pathway that their identifiers have in BiGG, VMH, KEGG or MetaCyc, so a group may be only a fragment of its pathway.

reaction | equation | compartment | EC | gene rule | PMID
rxn12510_c0: ATP:pantothenate 4'-phosphotransferase | PAN + ATP => ADP + H+ + 4-phosphopantothenate | cytosol | 2.7.1.33 | AGY54523.1 or AGY52643.1 | -
rxn09177_c0: (R)-4'-Phosphopantothenate:L-cysteine ligase | CTP + L-Cysteine + 4-phosphopantothenate => (R)-4'-Phosphopantothenoyl-L-cysteine + PPi + CMP + 2 H+ | cytosol | 6.3.2.5 | AGY54199.1 | -
rxn02341_c0: N-[(R)-4'-Phosphopantothenoyl]-L-cysteine carboxy-lyase | H+ + (R)-4'-Phosphopantothenoyl-L-cysteine => CO2 + Phosphopantetheine | cytosol | 4.1.1.36 | AGY54199.1 | -
rxn02175_c0: ATP:pantetheine-4'-phosphate adenylyltransferase | Phosphopantetheine + ATP => PPi + Dephospho-CoA | cytosol | 2.7.7.3 | AGY53530.1 | -
rxn00100_c0: ATP:dephospho-CoA 3'-phosphotransferase | Dephospho-CoA + ATP => ADP + CoA + H+ | cytosol | 2.7.1.24 | AGY53938.1 | -
rxn12512_c0: (R)-4'-Phosphopantothenate:L-cysteine ligase | ATP + L-Cysteine + 4-phosphopantothenate => PPi + AMP + 2 H+ + (R)-4'-Phosphopantothenoyl-L-cysteine | cytosol | 6.3.2.5, 6.3.2.51 | AGY54199.1 | -
rxn03047_c0: ATP:pantothenate 4'-phosphotransferase | N-Pantothenoylcysteine + ATP => ADP + H+ + (R)-4'-Phosphopantothenoyl-L-cysteine | cytosol | 2.7.1.33 | AGY52643.1 | -
rxn02128_c0: ATP:pantothenate 4'-phosphotransferase | Pantetheine + ATP => ADP + H+ + Phosphopantetheine | cytosol | 2.7.1.33, 2.7.1.34 | AGY52643.1 or AGY54523.1 | -
rxn02186_c0: 2,3-Dihydroxy-3-methylbutanoate:NADP+ oxidoreductase (isomerizing) | ALCTT + NADPH + H+ <=> NADP + 2,3-Dihydroxy-isovalerate | cytosol | 1.1.1.86 | AGY53276.1 | -
rxn00898_c0: 2,3-Dihydroxy-3-methylbutanoate hydro-lyase | 2,3-Dihydroxy-isovalerate => 3-Methyl-2-oxobutanoate + H2O | cytosol | 4.2.1.9 | AGY53273.1 | -
rxn00912_c0: 5,10-Methylenetetrahydrofolate:3-methyl-2-oxobutanoate hydroxymethyltransferase | H2O + 3-Methyl-2-oxobutanoate + 5-10-Methylenetetrahydrofolate <=> 2-Dehydropantoate + Tetrahydrofolate | cytosol | 2.1.2.11 | AGY53431.1 | -
rxn06023_c0: CoA:apo-[acyl-carrier-protein] pantetheinephosphotransferase | CoA + apo-ACP => Adenosine 3-5-bisphosphate + ACP | cytosol | 2.7.8.-, 2.7.8.7 | - | -